AGORA2 Mycoplasma hyopneumoniae 232: Arginine and proline metabolism
Organism: Mycoplasma hyopneumoniae 232
3 reactions and 3 genes.
Reactions are grouped by the subsystem they have in other AGORA2 strains.

1. 5-deoxyadenosine nuclosidase (5DOAN)
   5-Deoxyadenosine + H2O → 5-deoxyribose + Adenine  (cytoplasm)

2. N-acetylornithine carbamoyltransferase (ACOCT), EC 2.1.3.9
   N(2)-acetyl-L-ornithine + Carbamoyl phosphate → N-Acetyl-L-citrulline + phosphate  (cytoplasm)
   Genes: MHP_RS02210 or WP_011206265.1
   MetaNetX MNXR8742

3. methylthioadenosine nucleosidase (MTAN), EC 3.2.2.16
   5-Methylthioadenosine + H2O → 5-Methylthio-D-ribose + Adenine  (cytoplasm)
   Genes: MHP_RS02430 and MHP_RS02430
   MetaNetX MNXR3638